Fatty acid elongation in an organism or community that the file does not name
Subsystem of paerophilum (SophiaSantos/DesignOptimizationMicrobialCommunities), a genome-scale metabolic model of an organism or community that the file does not name. It holds 29 reactions.
The model file names no subsystems; reactions are grouped by the subsystem or pathway that their identifiers have in BiGG, VMH, KEGG or MetaCyc, so a group may be only a fragment of its pathway.

- Palmitoyl-CoA + H2O <=> CoA + Hexadecanoic acid in the cytoplasmic. Palmitoyl-CoA + H2O <=> CoA + Hexadecanoic acid, no gene assigned.
- NADP+ + Palmitoyl-CoA <=> NADPH + trans-Hexadec-2-enoyl-CoA + H+ in the cytoplasmic. Palmitoyl-CoA + NADP+ <=> trans-Hexadec-2-enoyl-CoA + NADPH + H+, no gene assigned.
- (S)-3-Hydroxyhexadecanoyl-CoA <=> trans-Hexadec-2-enoyl-CoA + H2O in the cytoplasmic. (S)-3-Hydroxyhexadecanoyl-CoA <=> trans-Hexadec-2-enoyl-CoA + H2O, no gene assigned.
- Tetradecanoyl-CoA + Acetyl-CoA <=> 3-Oxopalmitoyl-CoA + CoA in the cytoplasmic. Tetradecanoyl-CoA + Acetyl-CoA <=> CoA + 3-Oxopalmitoyl-CoA, no gene assigned.
- NAD+ + (S)-3-Hydroxyhexadecanoyl-CoA <=> 3-Oxopalmitoyl-CoA + NADH + H+ in the cytoplasmic. (S)-3-Hydroxyhexadecanoyl-CoA + NAD+ <=> 3-Oxopalmitoyl-CoA + NADH + H+, no gene assigned.
- Octanoyl-CoA + Acetyl-CoA <=> CoA + 3-Oxodecanoyl-CoA in the cytoplasmic. Octanoyl-CoA + Acetyl-CoA <=> CoA + 3-Oxodecanoyl-CoA, no gene assigned.
- (S)-Hydroxydecanoyl-CoA + NAD+ <=> 3-Oxodecanoyl-CoA + NADH + H+ in the cytoplasmic. (S)-Hydroxydecanoyl-CoA + NAD+ <=> 3-Oxodecanoyl-CoA + NADH + H+, no gene assigned.
- (S)-3-Hydroxyoctanoyl-CoA <=> trans-Oct-2-enoyl-CoA + H2O in the cytoplasmic. (S)-3-Hydroxyoctanoyl-CoA <=> trans-Oct-2-enoyl-CoA + H2O, no gene assigned.
- NADP+ + Octanoyl-CoA <=> NADPH + trans-Oct-2-enoyl-CoA + H+ in the cytoplasmic. Octanoyl-CoA + NADP+ <=> trans-Oct-2-enoyl-CoA + NADPH + H+, no gene assigned.
- Lauroyl-CoA + Acetyl-CoA <=> 3-Oxotetradecanoyl-CoA + CoA in the cytoplasmic. Lauroyl-CoA + Acetyl-CoA <=> CoA + 3-Oxotetradecanoyl-CoA, no gene assigned.
- NAD+ + (S)-3-Hydroxytetradecanoyl-CoA <=> 3-Oxotetradecanoyl-CoA + NADH + H+ in the cytoplasmic. NAD+ + (S)-3-Hydroxytetradecanoyl-CoA <=> NADH + 3-Oxotetradecanoyl-CoA + H+, no gene assigned.
- NADP+ + Tetradecanoyl-CoA <=> NADPH + trans-Tetradec-2-enoyl-CoA + H+ in the cytoplasmic. Tetradecanoyl-CoA + NADP+ <=> trans-Tetradec-2-enoyl-CoA + NADPH + H+, no gene assigned.
- (S)-3-Hydroxytetradecanoyl-CoA <=> trans-Tetradec-2-enoyl-CoA + H2O in the cytoplasmic. (S)-3-Hydroxytetradecanoyl-CoA <=> trans-Tetradec-2-enoyl-CoA + H2O, no gene assigned.
- NAD+ + (S)-3-Hydroxyoctanoyl-CoA <=> NADH + 3-Oxooctanoyl-CoA + H+ in the cytoplasmic. (S)-3-Hydroxyoctanoyl-CoA + NAD+ <=> 3-Oxooctanoyl-CoA + NADH + H+, no gene assigned.
- Hexanoyl-CoA + Acetyl-CoA <=> CoA + 3-Oxooctanoyl-CoA in the cytoplasmic. Hexanoyl-CoA + Acetyl-CoA <=> CoA + 3-Oxooctanoyl-CoA, no gene assigned.
- Butanoyl-CoA + Acetyl-CoA <=> 3-Oxohexanoyl-CoA + CoA in the cytoplasmic. Acetyl-CoA + Butanoyl-CoA <=> CoA + 3-Oxohexanoyl-CoA, no gene assigned.
- (S)-Hydroxyhexanoyl-CoA + NAD+ <=> 3-Oxohexanoyl-CoA + NADH + H+ in the cytoplasmic. (S)-Hydroxyhexanoyl-CoA + NAD+ <=> 3-Oxohexanoyl-CoA + NADH + H+, no gene assigned.
- (S)-Hydroxydecanoyl-CoA <=> trans-Dec-2-enoyl-CoA + H2O in the cytoplasmic. (S)-Hydroxydecanoyl-CoA <=> trans-Dec-2-enoyl-CoA + H2O, no gene assigned.
- NADP+ + Decanoyl-CoA <=> NADPH + trans-Dec-2-enoyl-CoA + H+ in the cytoplasmic. Decanoyl-CoA + NADP+ <=> trans-Dec-2-enoyl-CoA + NADPH + H+, no gene assigned.
- NAD+ + (S)-3-Hydroxydodecanoyl-CoA <=> NADH + 3-Oxododecanoyl-CoA + H+ in the cytoplasmic. (S)-3-Hydroxydodecanoyl-CoA + NAD+ <=> 3-Oxododecanoyl-CoA + NADH + H+, no gene assigned.
- Decanoyl-CoA + Acetyl-CoA <=> CoA + 3-Oxododecanoyl-CoA in the cytoplasmic. Decanoyl-CoA + Acetyl-CoA <=> CoA + 3-Oxododecanoyl-CoA, no gene assigned.
- (S)-Hydroxyhexanoyl-CoA <=> trans-Hex-2-enoyl-CoA + H2O in the cytoplasmic. (S)-Hydroxyhexanoyl-CoA <=> trans-Hex-2-enoyl-CoA + H2O, no gene assigned.
- NADPH + trans-Hex-2-enoyl-CoA + H+ <=> NADP+ + Hexanoyl-CoA in the cytoplasmic. trans-Hex-2-enoyl-CoA + NADPH + H+ <=> Hexanoyl-CoA + NADP+, no gene assigned.
- (S)-3-Hydroxydodecanoyl-CoA <=> H2O + 2-trans-Dodecenoyl-CoA in the cytoplasmic. (S)-3-Hydroxydodecanoyl-CoA <=> 2-trans-Dodecenoyl-CoA + H2O, no gene assigned.
- NADP+ + Lauroyl-CoA <=> NADPH + H+ + 2-trans-Dodecenoyl-CoA in the cytoplasmic. Lauroyl-CoA + NADP+ <=> 2-trans-Dodecenoyl-CoA + NADPH + H+, no gene assigned.
- 3-Oxoacyl-CoA + NADH + H+ <=> (3S)-3-Hydroxyacyl-CoA + NAD+ in the cytoplasmic. NADH + H+ + 3-Oxoacyl-CoA <=> (3S)-3-Hydroxyacyl-CoA + NAD+, no gene assigned.
- (3S)-3-Hydroxyacyl-CoA <=> 2,3-Dehydroacyl-CoA + H2O in the cytoplasmic. (3S)-3-Hydroxyacyl-CoA <=> H2O + 2,3-Dehydroacyl-CoA, no gene assigned.
- NADPH + 2,3-Dehydroacyl-CoA + 4 H2O => Acyl-CoA + NADP+ + 2 CO2 + 11 H+ in the cytoplasmic. 4 H2O + NADPH + 2,3-Dehydroacyl-CoA => NADP+ + 2 CO2 + Acyl-CoA + 11 H+, no gene assigned.
- Acyl-CoA + Acetyl-CoA => 3-Oxoacyl-CoA + CoA in the cytoplasmic. Acyl-CoA + Acetyl-CoA => CoA + 3-Oxoacyl-CoA, no gene assigned.